Pathway: Metabolic pathways - Branchiostoma belcheri (Belcher's lancelet) (part 1 of 10)
KEGG pathway bbel01100
Organism: Branchiostoma belcheri (Belcher's lancelet) (Eukaryotes > Animals > other Chordates > Cephalochordates)
Projected from a reference pathway through KEGG orthologs, so not all of it need apply to this organism.
Class: Pathway map

## beta-Oxidation (module M00087, complete in this genome)
1. Palmitoyl-CoA <=> trans-Hexadec-2-enoyl-CoA. Palmitoyl-CoA + FAD <=> trans-Hexadec-2-enoyl-CoA + FADH2 (R01279, EC 1.3.3.6, 1.3.8.7, 1.3.8.9). Catalysed by acyl-CoA oxidase: 109473090; acyl-CoA dehydrogenase: 109484541; very long chain acyl-CoA dehydrogenase: 109463957.
2. trans-Hexadec-2-enoyl-CoA <=> (S)-3-Hydroxyhexadecanoyl-CoA. (S)-3-Hydroxyhexadecanoyl-CoA <=> trans-Hexadec-2-enoyl-CoA + H2O (R04738, EC 4.2.1.17). Catalysed by enoyl-CoA hydratase: 109464975; enoyl-CoA hydratase / 3-hydroxyacyl-CoA dehydrogenase / 3,2-trans-enoyl-CoA isomerase: 109465671, 109480267; enoyl-CoA hydratase / long-chain 3-hydroxyacyl-CoA dehydrogenase: 109480946.
3. (S)-3-Hydroxyhexadecanoyl-CoA <=> 3-Oxopalmitoyl-CoA. (S)-3-Hydroxyhexadecanoyl-CoA + NAD+ <=> 3-Oxopalmitoyl-CoA + NADH + H+ (R04737, EC 1.1.1.211, 1.1.1.35). Catalysed by 3-hydroxyacyl-CoA dehydrogenase: 109474151; enoyl-CoA hydratase / 3-hydroxyacyl-CoA dehydrogenase / 3,2-trans-enoyl-CoA isomerase: 109465671, 109480267; enoyl-CoA hydratase / long-chain 3-hydroxyacyl-CoA dehydrogenase: 109480946.
4. 3-Oxopalmitoyl-CoA <=> Tetradecanoyl-CoA + Acetyl-CoA. Tetradecanoyl-CoA + Acetyl-CoA <=> CoA + 3-Oxopalmitoyl-CoA (R03991, EC 2.3.1.16). Catalysed by acetyl-CoA acyltransferase 2: 109468596; acetyl-CoA acyltransferase: 109480959; acetyl-CoA acyltransferase 1: 109478130.
5. Tetradecanoyl-CoA <=> trans-Tetradec-2-enoyl-CoA. Tetradecanoyl-CoA + FAD <=> trans-Tetradec-2-enoyl-CoA + FADH2 (R03990, EC 1.3.3.6, 1.3.8.7, 1.3.8.9). Catalysed by acyl-CoA oxidase: 109473090; acyl-CoA dehydrogenase: 109484541; very long chain acyl-CoA dehydrogenase: 109463957.
6. trans-Tetradec-2-enoyl-CoA <=> (S)-3-Hydroxytetradecanoyl-CoA. (S)-3-Hydroxytetradecanoyl-CoA <=> trans-Tetradec-2-enoyl-CoA + H2O (R04740, EC 4.2.1.17). Catalysed by enoyl-CoA hydratase: 109464975; enoyl-CoA hydratase / 3-hydroxyacyl-CoA dehydrogenase / 3,2-trans-enoyl-CoA isomerase: 109465671, 109480267; enoyl-CoA hydratase / long-chain 3-hydroxyacyl-CoA dehydrogenase: 109480946.
7. (S)-3-Hydroxytetradecanoyl-CoA <=> 3-Oxotetradecanoyl-CoA. (S)-3-Hydroxytetradecanoyl-CoA + NAD+ <=> 3-Oxotetradecanoyl-CoA + NADH (R04739, EC 1.1.1.211, 1.1.1.35). Catalysed by 3-hydroxyacyl-CoA dehydrogenase: 109474151; enoyl-CoA hydratase / 3-hydroxyacyl-CoA dehydrogenase / 3,2-trans-enoyl-CoA isomerase: 109465671, 109480267; enoyl-CoA hydratase / long-chain 3-hydroxyacyl-CoA dehydrogenase: 109480946.
8. 3-Oxotetradecanoyl-CoA <=> Lauroyl-CoA + Acetyl-CoA. Lauroyl-CoA + Acetyl-CoA <=> CoA + 3-Oxotetradecanoyl-CoA (R03858, EC 2.3.1.16). Catalysed by acetyl-CoA acyltransferase 2: 109468596; acetyl-CoA acyltransferase: 109480959; acetyl-CoA acyltransferase 1: 109478130.
9. Lauroyl-CoA <=> 2-trans-Dodecenoyl-CoA. Lauroyl-CoA + FAD <=> 2-trans-Dodecenoyl-CoA + FADH2 (R03857, EC 1.3.3.6, 1.3.8.7). Catalysed by acyl-CoA oxidase: 109473090; acyl-CoA dehydrogenase: 109484541.
10. 2-trans-Dodecenoyl-CoA <=> (S)-3-Hydroxydodecanoyl-CoA. (S)-3-Hydroxydodecanoyl-CoA <=> 2-trans-Dodecenoyl-CoA + H2O (R04170, EC 4.2.1.17). Catalysed by enoyl-CoA hydratase: 109464975; enoyl-CoA hydratase / 3-hydroxyacyl-CoA dehydrogenase / 3,2-trans-enoyl-CoA isomerase: 109465671, 109480267; enoyl-CoA hydratase / long-chain 3-hydroxyacyl-CoA dehydrogenase: 109480946.
11. (S)-3-Hydroxydodecanoyl-CoA <=> 3-Oxododecanoyl-CoA. (S)-3-Hydroxydodecanoyl-CoA + NAD+ <=> 3-Oxododecanoyl-CoA + NADH + H+ (R04741, EC 1.1.1.211, 1.1.1.35). Catalysed by 3-hydroxyacyl-CoA dehydrogenase: 109474151; enoyl-CoA hydratase / 3-hydroxyacyl-CoA dehydrogenase / 3,2-trans-enoyl-CoA isomerase: 109465671, 109480267; enoyl-CoA hydratase / long-chain 3-hydroxyacyl-CoA dehydrogenase: 109480946.
12. 3-Oxododecanoyl-CoA <=> Decanoyl-CoA + Acetyl-CoA. Decanoyl-CoA + Acetyl-CoA <=> CoA + 3-Oxododecanoyl-CoA (R04742, EC 2.3.1.16). Catalysed by acetyl-CoA acyltransferase 2: 109468596; acetyl-CoA acyltransferase: 109480959; acetyl-CoA acyltransferase 1: 109478130.
13. Decanoyl-CoA <=> trans-Dec-2-enoyl-CoA. Decanoyl-CoA + FAD <=> trans-Dec-2-enoyl-CoA + FADH2 (R04754, EC 1.3.3.6, 1.3.8.7). Catalysed by acyl-CoA oxidase: 109473090; acyl-CoA dehydrogenase: 109484541.
14. trans-Dec-2-enoyl-CoA <=> (S)-Hydroxydecanoyl-CoA. (S)-Hydroxydecanoyl-CoA <=> trans-Dec-2-enoyl-CoA + H2O (R04744, EC 4.2.1.17). Catalysed by enoyl-CoA hydratase: 109464975; enoyl-CoA hydratase / 3-hydroxyacyl-CoA dehydrogenase / 3,2-trans-enoyl-CoA isomerase: 109465671, 109480267; enoyl-CoA hydratase / long-chain 3-hydroxyacyl-CoA dehydrogenase: 109480946.
15. (S)-Hydroxydecanoyl-CoA <=> 3-Oxodecanoyl-CoA. (S)-Hydroxydecanoyl-CoA + NAD+ <=> 3-Oxodecanoyl-CoA + NADH + H+ (R04743, EC 1.1.1.211, 1.1.1.35). Catalysed by 3-hydroxyacyl-CoA dehydrogenase: 109474151; enoyl-CoA hydratase / 3-hydroxyacyl-CoA dehydrogenase / 3,2-trans-enoyl-CoA isomerase: 109465671, 109480267; enoyl-CoA hydratase / long-chain 3-hydroxyacyl-CoA dehydrogenase: 109480946.
16. 3-Oxodecanoyl-CoA <=> Octanoyl-CoA + Acetyl-CoA. Octanoyl-CoA + Acetyl-CoA <=> CoA + 3-Oxodecanoyl-CoA (R03778, EC 2.3.1.16). Catalysed by acetyl-CoA acyltransferase 2: 109468596; acetyl-CoA acyltransferase: 109480959; acetyl-CoA acyltransferase 1: 109478130.
17. Octanoyl-CoA <=> trans-Oct-2-enoyl-CoA. Octanoyl-CoA + FAD <=> trans-Oct-2-enoyl-CoA + FADH2 (R03777, EC 1.3.3.6, 1.3.8.7). Catalysed by acyl-CoA oxidase: 109473090; acyl-CoA dehydrogenase: 109484541.
18. trans-Oct-2-enoyl-CoA <=> (S)-3-Hydroxyoctanoyl-CoA. (S)-3-Hydroxyoctanoyl-CoA <=> trans-Oct-2-enoyl-CoA + H2O (R04746, EC 4.2.1.17). Catalysed by enoyl-CoA hydratase: 109464975; enoyl-CoA hydratase / 3-hydroxyacyl-CoA dehydrogenase / 3,2-trans-enoyl-CoA isomerase: 109465671, 109480267; enoyl-CoA hydratase / long-chain 3-hydroxyacyl-CoA dehydrogenase: 109480946.
19. (S)-3-Hydroxyoctanoyl-CoA <=> 3-Oxooctanoyl-CoA. (S)-3-Hydroxyoctanoyl-CoA + NAD+ <=> 3-Oxooctanoyl-CoA + NADH + H+ (R04745, EC 1.1.1.211, 1.1.1.35). Catalysed by 3-hydroxyacyl-CoA dehydrogenase: 109474151; enoyl-CoA hydratase / 3-hydroxyacyl-CoA dehydrogenase / 3,2-trans-enoyl-CoA isomerase: 109465671, 109480267; enoyl-CoA hydratase / long-chain 3-hydroxyacyl-CoA dehydrogenase: 109480946.
20. 3-Oxooctanoyl-CoA <=> Hexanoyl-CoA + Acetyl-CoA. Hexanoyl-CoA + Acetyl-CoA <=> CoA + 3-Oxooctanoyl-CoA (R04747, EC 2.3.1.16). Catalysed by acetyl-CoA acyltransferase 2: 109468596; acetyl-CoA acyltransferase: 109480959; acetyl-CoA acyltransferase 1: 109478130.
21. Hexanoyl-CoA <=> trans-Hex-2-enoyl-CoA. Hexanoyl-CoA + FAD <=> trans-Hex-2-enoyl-CoA + FADH2 (R04751, EC 1.3.3.6, 1.3.8.1, 1.3.8.5, 1.3.8.7). Catalysed by acyl-CoA oxidase: 109473090; butyryl-CoA dehydrogenase: 109481233; acyl-CoA dehydrogenase: 109484541; short-chain 2-methylacyl-CoA dehydrogenase: 109471473.
22. trans-Hex-2-enoyl-CoA <=> (S)-Hydroxyhexanoyl-CoA. (S)-Hydroxyhexanoyl-CoA <=> trans-Hex-2-enoyl-CoA + H2O (R04749, EC 4.2.1.17). Catalysed by enoyl-CoA hydratase: 109464975; enoyl-CoA hydratase / 3-hydroxyacyl-CoA dehydrogenase / 3,2-trans-enoyl-CoA isomerase: 109465671, 109480267; enoyl-CoA hydratase / long-chain 3-hydroxyacyl-CoA dehydrogenase: 109480946.
23. (S)-Hydroxyhexanoyl-CoA <=> 3-Oxohexanoyl-CoA. (S)-Hydroxyhexanoyl-CoA + NAD+ <=> 3-Oxohexanoyl-CoA + NADH + H+ (R04748, EC 1.1.1.211, 1.1.1.35). Catalysed by 3-hydroxyacyl-CoA dehydrogenase: 109474151; enoyl-CoA hydratase / 3-hydroxyacyl-CoA dehydrogenase / 3,2-trans-enoyl-CoA isomerase: 109465671, 109480267; enoyl-CoA hydratase / long-chain 3-hydroxyacyl-CoA dehydrogenase: 109480946.
24. 3-Oxohexanoyl-CoA <=> Butanoyl-CoA + Acetyl-CoA. Acetyl-CoA + Butanoyl-CoA <=> CoA + 3-Oxohexanoyl-CoA (R01177, EC 2.3.1.16, 2.3.1.9). Catalysed by acetyl-CoA C-acetyltransferase: 109469266, 109481137; acetyl-CoA acyltransferase 2: 109468596; acetyl-CoA acyltransferase: 109480959; acetyl-CoA acyltransferase 1: 109478130.
25. Butanoyl-CoA <=> Crotonoyl-CoA. Butanoyl-CoA + FAD <=> FADH2 + Crotonoyl-CoA (R01175, EC 1.3.3.6, 1.3.8.1, 1.3.8.7). Catalysed by acyl-CoA oxidase: 109473090; butyryl-CoA dehydrogenase: 109481233; acyl-CoA dehydrogenase: 109484541; short-chain 2-methylacyl-CoA dehydrogenase: 109471473.
26. Crotonoyl-CoA <=> (S)-3-Hydroxybutanoyl-CoA. (S)-3-Hydroxybutanoyl-CoA <=> Crotonoyl-CoA + H2O (R03026, EC 4.2.1.17). Catalysed by enoyl-CoA hydratase: 109464975; enoyl-CoA hydratase / 3-hydroxyacyl-CoA dehydrogenase / 3,2-trans-enoyl-CoA isomerase: 109465671, 109480267; enoyl-CoA hydratase / long-chain 3-hydroxyacyl-CoA dehydrogenase: 109480946.
27. (S)-3-Hydroxybutanoyl-CoA <=> Acetoacetyl-CoA. (S)-3-Hydroxybutanoyl-CoA + NAD+ <=> Acetoacetyl-CoA + NADH + H+ (R01975, EC 1.1.1.35). Catalysed by 3-hydroxyacyl-CoA dehydrogenase: 109474151; enoyl-CoA hydratase / 3-hydroxyacyl-CoA dehydrogenase / 3,2-trans-enoyl-CoA isomerase: 109465671, 109480267.
28. Acetoacetyl-CoA <=> Acetyl-CoA. 2 Acetyl-CoA <=> CoA + Acetoacetyl-CoA (R00238, EC 2.3.1.16, 2.3.1.9). Catalysed by acetyl-CoA C-acetyltransferase: 109469266, 109481137; acetyl-CoA acyltransferase 2: 109468596; acetyl-CoA acyltransferase: 109480959; acetyl-CoA acyltransferase 1: 109478130.

## Fatty acid elongation in mitochondria (module M00085, complete in this genome)
1. Acyl-CoA + Acetyl-CoA => 3-Oxoacyl-CoA. Acyl-CoA + Acetyl-CoA <=> CoA + 3-Oxoacyl-CoA (R00391, EC 2.3.1.16). Catalysed by acetyl-CoA acyltransferase 2: 109468596; acetyl-CoA acyltransferase: 109480959.
2. 3-Oxoacyl-CoA => (3S)-3-Hydroxyacyl-CoA. (3S)-3-Hydroxyacyl-CoA + NAD+ <=> 3-Oxoacyl-CoA + NADH + H+ (R01778, EC 1.1.1.211, 1.1.1.35). Catalysed by 3-hydroxyacyl-CoA dehydrogenase: 109474151; enoyl-CoA hydratase / long-chain 3-hydroxyacyl-CoA dehydrogenase: 109480946.
3. (3S)-3-Hydroxyacyl-CoA => trans-2,3-Dehydroacyl-CoA. (3S)-3-Hydroxyacyl-CoA <=> trans-2,3-Dehydroacyl-CoA + H2O (R02685, EC 4.2.1.17). Catalysed by enoyl-CoA hydratase: 109464975; enoyl-CoA hydratase / long-chain 3-hydroxyacyl-CoA dehydrogenase: 109480946.
4. trans-2,3-Dehydroacyl-CoA => Acyl-CoA. Acyl-CoA + NADP+ <=> trans-2,3-Dehydroacyl-CoA + NADPH + H+ (R07162, EC 1.3.1.38). Catalysed by mitochondrial enoyl-[acyl-carrier protein] reductase / trans-2-enoyl-CoA reductase: 109468479.
5. From the substrate of step 1: Butanoyl-CoA + Acetyl-CoA <=> 3-Oxohexanoyl-CoA. Reaction R01177 (109469266, 109481137, 109468596, 109480959, 109478130), as in step 24 of module M00087.
6. 3-Oxohexanoyl-CoA <=> (S)-Hydroxyhexanoyl-CoA. Reaction R04748 (109474151, 109465671, 109480267, 109480946), as in step 23 of module M00087.
7. (S)-Hydroxyhexanoyl-CoA <=> trans-Hex-2-enoyl-CoA. Reaction R04749 (109464975, 109465671, 109480267, 109480946), as in step 22 of module M00087.
8. trans-Hex-2-enoyl-CoA <=> Hexanoyl-CoA. trans-Hex-2-enoyl-CoA + NADPH + H+ <=> Hexanoyl-CoA + NADP+ (R06985, EC 1.3.1.38). Catalysed by mitochondrial enoyl-[acyl-carrier protein] reductase / trans-2-enoyl-CoA reductase: 109468479.
9. Hexanoyl-CoA + Acetyl-CoA <=> 3-Oxooctanoyl-CoA. Reaction R04747 (109468596, 109480959, 109478130), as in step 20 of module M00087.
10. 3-Oxooctanoyl-CoA <=> (S)-3-Hydroxyoctanoyl-CoA. Reaction R04745 (109474151, 109465671, 109480267, 109480946), as in step 19 of module M00087.
11. (S)-3-Hydroxyoctanoyl-CoA <=> trans-Oct-2-enoyl-CoA. Reaction R04746 (109464975, 109465671, 109480267, 109480946), as in step 18 of module M00087.
12. trans-Oct-2-enoyl-CoA <=> Octanoyl-CoA. Octanoyl-CoA + NADP+ <=> trans-Oct-2-enoyl-CoA + NADPH + H+ (R03776, EC 1.3.1.38). Catalysed by mitochondrial enoyl-[acyl-carrier protein] reductase / trans-2-enoyl-CoA reductase: 109468479.
13. Octanoyl-CoA + Acetyl-CoA <=> 3-Oxodecanoyl-CoA. Reaction R03778 (109468596, 109480959, 109478130), as in step 16 of module M00087.
14. 3-Oxodecanoyl-CoA <=> (S)-Hydroxydecanoyl-CoA. Reaction R04743 (109474151, 109465671, 109480267, 109480946), as in step 15 of module M00087.
15. (S)-Hydroxydecanoyl-CoA <=> trans-Dec-2-enoyl-CoA. Reaction R04744 (109464975, 109465671, 109480267, 109480946), as in step 14 of module M00087.
16. trans-Dec-2-enoyl-CoA <=> Decanoyl-CoA. Decanoyl-CoA + NADP+ <=> trans-Dec-2-enoyl-CoA + NADPH + H+ (R04753, EC 1.3.1.38). Catalysed by mitochondrial enoyl-[acyl-carrier protein] reductase / trans-2-enoyl-CoA reductase: 109468479.
17. Decanoyl-CoA + Acetyl-CoA <=> 3-Oxododecanoyl-CoA. Reaction R04742 (109468596, 109480959, 109478130), as in step 12 of module M00087.
18. 3-Oxododecanoyl-CoA <=> (S)-3-Hydroxydodecanoyl-CoA. Reaction R04741 (109474151, 109465671, 109480267, 109480946), as in step 11 of module M00087.
19. (S)-3-Hydroxydodecanoyl-CoA <=> 2-trans-Dodecenoyl-CoA. Reaction R04170 (109464975, 109465671, 109480267, 109480946), as in step 10 of module M00087.
20. 2-trans-Dodecenoyl-CoA <=> Lauroyl-CoA. Lauroyl-CoA + NADP+ <=> 2-trans-Dodecenoyl-CoA + NADPH + H+ (R03856, EC 1.3.1.38). Catalysed by mitochondrial enoyl-[acyl-carrier protein] reductase / trans-2-enoyl-CoA reductase: 109468479.
21. Lauroyl-CoA + Acetyl-CoA <=> 3-Oxotetradecanoyl-CoA. Reaction R03858 (109468596, 109480959, 109478130), as in step 8 of module M00087.
22. 3-Oxotetradecanoyl-CoA <=> (S)-3-Hydroxytetradecanoyl-CoA. Reaction R04739 (109474151, 109465671, 109480267, 109480946), as in step 7 of module M00087.
23. (S)-3-Hydroxytetradecanoyl-CoA <=> trans-Tetradec-2-enoyl-CoA. Reaction R04740 (109464975, 109465671, 109480267, 109480946), as in step 6 of module M00087.
24. trans-Tetradec-2-enoyl-CoA <=> Tetradecanoyl-CoA. Tetradecanoyl-CoA + NADP+ <=> trans-Tetradec-2-enoyl-CoA + NADPH + H+ (R03989, EC 1.3.1.38). Catalysed by mitochondrial enoyl-[acyl-carrier protein] reductase / trans-2-enoyl-CoA reductase: 109468479.
25. Tetradecanoyl-CoA + Acetyl-CoA <=> 3-Oxopalmitoyl-CoA. Reaction R03991 (109468596, 109480959, 109478130), as in step 4 of module M00087.
26. 3-Oxopalmitoyl-CoA <=> (S)-3-Hydroxyhexadecanoyl-CoA. Reaction R04737 (109474151, 109465671, 109480267, 109480946), as in step 3 of module M00087.
27. (S)-3-Hydroxyhexadecanoyl-CoA <=> trans-Hexadec-2-enoyl-CoA. Reaction R04738 (109464975, 109465671, 109480267, 109480946), as in step 2 of module M00087.
28. trans-Hexadec-2-enoyl-CoA <=> Palmitoyl-CoA. Palmitoyl-CoA + NADP+ <=> trans-Hexadec-2-enoyl-CoA + NADPH + H+ (R01278, EC 1.3.1.38). Catalysed by mitochondrial enoyl-[acyl-carrier protein] reductase / trans-2-enoyl-CoA reductase: 109468479.

## N-glycan precursor biosynthesis (module M00055, complete in this genome)
1. Dolichyl phosphate <=> N-Acetyl-D-glucosaminyldiphosphodolichol. UDP-N-acetyl-alpha-D-glucosamine + Dolichyl phosphate <=> UMP + N-Acetyl-D-glucosaminyldiphosphodolichol (R05969, EC 2.7.8.15). Catalysed by UDP-N-acetylglucosamine--dolichyl-phosphate N-acetylglucosaminephosphotransferase: 109470942.
2. N-Acetyl-D-glucosaminyldiphosphodolichol <=> N,N'-Chitobiosyldiphosphodolichol. UDP-N-acetyl-D-glucosamine + N-Acetyl-D-glucosaminyldiphosphodolichol <=> UDP + N,N'-Chitobiosyldiphosphodolichol (R05970, EC 2.4.1.141). Catalysed by beta-1,4-N-acetylglucosaminyltransferase: 109468684; beta-1,4-N-acetylglucosaminyltransferase: 109486168.
3. N,N'-Chitobiosyldiphosphodolichol <=> (GlcNAc)2 (Man)1 (PP-Dol)1. GDP-D-mannose + N,N'-Chitobiosyldiphosphodolichol <=> GDP + G00003 (R05972, EC 2.4.1.142). Catalysed by beta-1,4-mannosyltransferase: 109483457.
4. (GlcNAc)2 (Man)1 (PP-Dol)1 <=> (GlcNAc)2 (Man)2 (PP-Dol)1. GDP-D-mannose + G00003 <=> GDP + G00004 (R05973, EC 2.4.1.132). Catalysed by alpha-1,3/alpha-1,6-mannosyltransferase: 109483556.
5. (GlcNAc)2 (Man)2 (PP-Dol)1 <=> (GlcNAc)2 (Man)3 (PP-Dol)1. GDP-D-mannose + G00004 <=> GDP + G00005 (R06238, EC 2.4.1.257). Catalysed by alpha-1,3/alpha-1,6-mannosyltransferase: 109483556.
6. (GlcNAc)2 (Man)3 (PP-Dol)1 <=> (GlcNAc)2 (Man)4 (PP-Dol)1. G00005 + GDP-D-mannose <=> G10526 + GDP (R06127, EC 2.4.1.131). Catalysed by alpha-1,2-mannosyltransferase: 109467816.
7. (GlcNAc)2 (Man)4 (PP-Dol)1 <=> (GlcNAc)2 (Man)5 (PP-Dol)1. G10526 + GDP-D-mannose <=> G00006 + GDP (R06128, EC 2.4.1.131). Catalysed by alpha-1,2-mannosyltransferase: 109467816.
8. (GlcNAc)2 (Man)5 (PP-Dol)1 <=> (GlcNAc)2 (Man)6 (PP-Dol)1. Dolichyl phosphate D-mannose + G00006 <=> Dolichyl phosphate + G10595 (R06258, EC 2.4.1.258). Catalysed by alpha-1,3-mannosyltransferase: 109472651.
9. (GlcNAc)2 (Man)6 (PP-Dol)1 <=> (GlcNAc)2 (Man)7 (PP-Dol)1. Dolichyl phosphate D-mannose + G10595 <=> Dolichyl phosphate + G10596 (R06259, EC 2.4.1.259). Catalysed by alpha-1,2-mannosyltransferase: 109466947.
10. (GlcNAc)2 (Man)7 (PP-Dol)1 <=> (GlcNAc)2 (Man)8 (PP-Dol)1. Dolichyl phosphate D-mannose + G10596 <=> Dolichyl phosphate + G10597 (R06260, EC 2.4.1.260). Catalysed by alpha-1,6-mannosyltransferase: 109472143.
11. (GlcNAc)2 (Man)8 (PP-Dol)1 <=> (GlcNAc)2 (Man)9 (PP-Dol)1. Dolichyl phosphate D-mannose + G10597 <=> Dolichyl phosphate + G00007 (R06261, EC 2.4.1.261). Catalysed by alpha-1,2-mannosyltransferase: 109466947.
12. From the substrate of step 1: Dolichyl phosphate <=> Dolichyl beta-D-glucosyl phosphate. UDP-glucose + Dolichyl phosphate <=> UDP + Dolichyl beta-D-glucosyl phosphate (R01005, EC 2.4.1.117). Catalysed by dolichyl-phosphate beta-glucosyltransferase: 109470624.
13. Dolichyl beta-D-glucosyl phosphate + (GlcNAc)2 (Man)9 (PP-Dol)1 <=> (Glc)1 (GlcNAc)2 (Man)9 (PP-Dol)1. Dolichyl D-glucosyl phosphate + G00007 <=> Dolichyl phosphate + G10598 (R06262, EC 2.4.1.267). Catalysed by alpha-1,3-glucosyltransferase: 109475805.
14. (Glc)1 (GlcNAc)2 (Man)9 (PP-Dol)1 <=> (Glc)2 (GlcNAc)2 (Man)9 (PP-Dol)1. Dolichyl D-glucosyl phosphate + G10598 <=> Dolichyl phosphate + G10599 (R06263, EC 2.4.1.265). Catalysed by alpha-1,3-glucosyltransferase: 109477559.
15. (Glc)2 (GlcNAc)2 (Man)9 (PP-Dol)1 <=> (Glc)3 (GlcNAc)2 (Man)9 (PP-Dol)1. Dolichyl D-glucosyl phosphate + G10599 <=> Dolichyl phosphate + G00008 (R06264, EC 2.4.1.256). Catalysed by alpha-1,2-glucosyltransferase: 109477306.

## Pentose phosphate pathway (Pentose phosphate cycle) (module M00004, complete in this genome)
1. beta-D-Glucose 6-phosphate <=> D-Glucono-1,5-lactone 6-phosphate. beta-D-Glucose 6-phosphate + NADP+ <=> D-Glucono-1,5-lactone 6-phosphate + NADPH + H+ (R02736, EC 1.1.1.363, 1.1.1.49). Catalysed by glucose-6-phosphate 1-dehydrogenase: 109465542; hexose-6-phosphate dehydrogenase: 109473865. Alternatively: beta-D-Glucose 6-phosphate + NAD+ <=> D-Glucono-1,5-lactone 6-phosphate + NADH + H+ (R10907, EC 1.1.1.363). Catalysed by glucose-6-phosphate 1-dehydrogenase: 109465542.
2. D-Glucono-1,5-lactone 6-phosphate <=> 6-Phospho-D-gluconate. D-Glucono-1,5-lactone 6-phosphate + H2O <=> 6-Phospho-D-gluconate (R02035, EC 3.1.1.31). Catalysed by 6-phosphogluconolactonase: 109480461; hexose-6-phosphate dehydrogenase: 109473865.
3. 6-Phospho-D-gluconate <=> D-Ribulose 5-phosphate. 6-Phospho-D-gluconate + NADP+ <=> D-Ribulose 5-phosphate + CO2 + NADPH + H+ (R01528, EC 1.1.1.44). Catalysed by 6-phosphogluconate dehydrogenase: 109484210. Alternatively: 6-Phospho-D-gluconate + NAD+ <=> D-Ribulose 5-phosphate + CO2 + NADH + H+ (R10221, EC 1.1.1.343). Catalysed by 6-phosphogluconate dehydrogenase: 109484210.
4. D-Ribulose 5-phosphate <=> D-Xylulose 5-phosphate (R01529, EC 5.1.3.1). Catalysed by ribulose-phosphate 3-epimerase: 109478563.
5. From the product of step 3: D-Ribulose 5-phosphate <=> D-Ribose 5-phosphate. D-Ribose 5-phosphate <=> D-Ribulose 5-phosphate (R01056, EC 5.3.1.6). Catalysed by ribose 5-phosphate isomerase A: 109471602.
6. D-Ribose 5-phosphate + D-Xylulose 5-phosphate <=> Sedoheptulose 7-phosphate + D-Glyceraldehyde 3-phosphate. Sedoheptulose 7-phosphate + D-Glyceraldehyde 3-phosphate <=> D-Ribose 5-phosphate + D-Xylulose 5-phosphate (R01641, EC 2.2.1.1). Catalysed by transketolase: 109477342.
7. Sedoheptulose 7-phosphate + D-Glyceraldehyde 3-phosphate <=> D-Erythrose 4-phosphate + D-Fructose 6-phosphate (R08575, EC 2.2.1.2). Catalysed by transaldolase: 109463390.
8. D-Erythrose 4-phosphate + D-Xylulose 5-phosphate <=> D-Fructose 6-phosphate + D-Glyceraldehyde 3-phosphate. D-Fructose 6-phosphate + D-Glyceraldehyde 3-phosphate <=> D-Erythrose 4-phosphate + D-Xylulose 5-phosphate (R01067, EC 2.2.1.1). Catalysed by transketolase: 109477342.
9. D-Fructose 6-phosphate <=> alpha-D-Glucose 6-phosphate. alpha-D-Glucose 6-phosphate <=> D-Fructose 6-phosphate (R13199, EC 5.3.1.9). Catalysed by glucose-6-phosphate isomerase: 109482009.
10. alpha-D-Glucose 6-phosphate <=> beta-D-Glucose 6-phosphate (R02739, EC 5.1.3.15, 5.3.1.9). Catalysed by glucose-6-phosphate 1-epimerase: 109463570, 109476548; glucose-6-phosphate isomerase: 109482009.

## Glycolysis (Embden-Meyerhof pathway), glucose => pyruvate (module M00001, complete in this genome)
1. alpha-D-Glucose <=> alpha-D-Glucose 6-phosphate. ATP + alpha-D-Glucose <=> ADP + alpha-D-Glucose 6-phosphate (R01786, EC 2.7.1.1). Catalysed by hexokinase: 109463192. Alternatively: alpha-D-Glucose + ADP <=> alpha-D-Glucose 6-phosphate + AMP (R09085, EC 2.7.1.147). Catalysed by ADP-dependent glucokinase: 109470250.
2. alpha-D-Glucose 6-phosphate <=> D-Fructose 6-phosphate. Reaction R13199 (109482009), as in step 9 of module M00004.
3. D-Fructose 6-phosphate <=> D-Fructose 1,6-bisphosphate. ATP + D-Fructose 6-phosphate <=> ADP + D-Fructose 1,6-bisphosphate (R00756, EC 2.7.1.11). Catalysed by 6-phosphofructokinase 1: 109469398.
4. D-Fructose 1,6-bisphosphate <=> Glycerone phosphate + D-Glyceraldehyde 3-phosphate (R01068, EC 4.1.2.13). Catalysed by fructose-bisphosphate aldolase, class I: 109475276.
5. Glycerone phosphate <=> D-Glyceraldehyde 3-phosphate. D-Glyceraldehyde 3-phosphate <=> Glycerone phosphate (R01015, EC 5.3.1.1). Catalysed by triosephosphate isomerase (TIM): 109479801.
6. D-Glyceraldehyde 3-phosphate <=> 3-Phospho-D-glyceroyl phosphate. D-Glyceraldehyde 3-phosphate + Orthophosphate + NAD+ <=> 3-Phospho-D-glyceroyl phosphate + NADH + H+ (R01061, EC 1.2.1.12). Catalysed by glyceraldehyde 3-phosphate dehydrogenase (phosphorylating): 109480062.
7. 3-Phospho-D-glyceroyl phosphate <=> 3-Phospho-D-glycerate. ATP + 3-Phospho-D-glycerate <=> ADP + 3-Phospho-D-glyceroyl phosphate (R01512, EC 2.7.2.3). Catalysed by phosphoglycerate kinase: 109470733.
8. 3-Phospho-D-glycerate <=> 2-Phospho-D-glycerate. 2-Phospho-D-glycerate <=> 3-Phospho-D-glycerate (R01518, EC 5.4.2.12). Catalysed by 2,3-bisphosphoglycerate-independent phosphoglycerate mutase: 109478518.
9. 2-Phospho-D-glycerate <=> Phosphoenolpyruvate. 2-Phospho-D-glycerate <=> Phosphoenolpyruvate + H2O (R00658, EC 4.2.1.11). Catalysed by enolase 1/2/3: 109479939; enolase 4: 109475598.
10. Phosphoenolpyruvate <=> Pyruvate. ATP + Pyruvate <=> ADP + Phosphoenolpyruvate (R00200, EC 2.7.1.40). Catalysed by pyruvate kinase: 109465033.

## O-glycan biosynthesis, mannose type (core M3) (module M00872, complete in this genome)
1. Dolichyl phosphate D-mannose + [Protein]-L-serine <=> (Man)1 (Ser/Thr)1. Dolichyl phosphate D-mannose + [Protein]-L-serine <=> Dolichyl phosphate + G13027 (R07620, EC 2.4.1.109). Catalysed by dolichyl-phosphate-mannose-protein mannosyltransferase: 109488233.
2. (Man)1 (Ser/Thr)1 <=> (GlcNAc)1 (Man)1 (Ser/Thr)1. UDP-N-acetyl-D-glucosamine + G13027 <=> UDP + G13087 (R11407, EC 2.4.1.312). Catalysed by protein O-mannose beta-1,4-N-acetylglucosaminyltransferase: 109473802.
3. (GlcNAc)1 (Man)1 (Ser/Thr)1 <=> O-mannose core M3. G13087 + UDP-N-acetyl-D-galactosamine <=> O-mannose core M3 + UDP (R12292, EC 2.4.1.313). Catalysed by beta-1,3-N-acetylgalactosaminyltransferase 2: 109472289.
4. O-mannose core M3 <=> Phospho-core M3. O-mannose core M3 + ATP <=> Phospho-core M3 + ADP (R12293, EC 2.7.1.183). Catalysed by glycoprotein-mannosyl O6-kinase: 109462232, 109462249, 109462276, 109463158, 109463207, 109466369, 109469120, 109475484, 109475485.
5. New starting compound: CTP + D-Ribitol 5-phosphate <=> CDP-ribitol. CTP + D-Ribitol 5-phosphate <=> Diphosphate + CDP-ribitol (R02921, EC 2.7.7.40). Catalysed by D-ribitol-5-phosphate cytidylyltransferase: 109470456.
6. CDP-ribitol + Phospho-core M3 <=> (GalNAc)1 (GlcNAc)1 (Man)1 (Rib-ol)1 (P)2 (Ser/Thr)1. Phospho-core M3 + CDP-ribitol <=> G13093 + CMP (R12294, EC 2.7.8.-). Catalysed by fukutin: 109480855, 109486422.
7. (GalNAc)1 (GlcNAc)1 (Man)1 (Rib-ol)1 (P)2 (Ser/Thr)1 <=> (GalNAc)1 (GlcNAc)1 (Man)1 (Rib-ol)2 (P)3 (Ser/Thr)1. G13093 + CDP-ribitol <=> G13094 + CMP (R12295, EC 2.7.8.-). Catalysed by fukutin-related protein: 109467001.
8. (GalNAc)1 (GlcNAc)1 (Man)1 (Rib-ol)2 (P)3 (Ser/Thr)1 <=> (GalNAc)1 (GlcNAc)1 (Man)1 (Rib-ol)2 (Xyl)1 (P)3 (Ser/Thr)1. UDP-D-xylose + G13094 <=> UDP + G13095 (R12244, EC 2.4.2.61). Catalysed by alpha-dystroglycan beta1,4-xylosyltransferase: 109466277.
9. (GalNAc)1 (GlcNAc)1 (Man)1 (Rib-ol)2 (Xyl)1 (P)3 (Ser/Thr)1 <=> (GalNAc)1 (GlcA)1 (GlcNAc)1 (Man)1 (Rib-ol)2 (Xyl)1 (P)3 (Ser/Thr)1. G13095 + UDP-D-glucuronate <=> G13096 + UDP (R12296, EC 2.4.1.-). Catalysed by beta-1,4-glucuronyltransferase 1: 109471157.
10. (GalNAc)1 (GlcA)1 (GlcNAc)1 (Man)1 (Rib-ol)2 (Xyl)1 (P)3 (Ser/Thr)1 <=> (GalNAc)1 (GlcA)1 (GlcNAc)1 (Man)1 (Rib-ol)2 (Xyl)2 (P)3 (Ser/Thr)1. G13096 + UDP-D-xylose <=> G13097 + UDP (R12297, EC 2.4.2.-). Catalysed by glycosyltransferase-like protein LARGE: 109465598.
11. (GalNAc)1 (GlcA)1 (GlcNAc)1 (Man)1 (Rib-ol)2 (Xyl)2 (P)3 (Ser/Thr)1 <=> (GalNAc)1 (GlcA)2 (GlcNAc)1 (Man)1 (Rib-ol)2 (Xyl)2 (P)3 (Ser/Thr)1. G13097 + UDP-D-glucuronate <=> G13098 + UDP (R12298, EC 2.4.1.-). Catalysed by glycosyltransferase-like protein LARGE: 109465598.

## De novo purine biosynthesis, PRPP + glutamine => IMP (module M00048, complete in this genome)
1. 5-Phospho-alpha-D-ribose 1-diphosphate + L-Glutamine <=> 5-Phosphoribosylamine. 5-Phosphoribosylamine + Diphosphate + L-Glutamate <=> L-Glutamine + 5-Phospho-alpha-D-ribose 1-diphosphate + H2O (R01072, EC 2.4.2.14). Catalysed by amidophosphoribosyltransferase: 109476440.
2. 5-Phosphoribosylamine <=> 5'-Phosphoribosylglycinamide. ATP + 5-Phosphoribosylamine + Glycine <=> ADP + Orthophosphate + 5'-Phosphoribosylglycinamide (R04144, EC 6.3.4.13). Catalysed by phosphoribosylamine--glycine ligase / phosphoribosylglycinamide formyltransferase / phosphoribosylformylglycinamidine cyclo-ligase: 109481176.
3. 5'-Phosphoribosylglycinamide <=> 5'-Phosphoribosyl-N-formylglycinamide. 10-Formyltetrahydrofolate + 5'-Phosphoribosylglycinamide <=> Tetrahydrofolate + 5'-Phosphoribosyl-N-formylglycinamide (R04325, EC 2.1.2.2). Catalysed by phosphoribosylamine--glycine ligase / phosphoribosylglycinamide formyltransferase / phosphoribosylformylglycinamidine cyclo-ligase: 109481176.
4. 5'-Phosphoribosyl-N-formylglycinamide <=> 2-(Formamido)-N1-(5'-phosphoribosyl)acetamidine. ATP + 5'-Phosphoribosyl-N-formylglycinamide + L-Glutamine + H2O <=> ADP + Orthophosphate + 2-(Formamido)-N1-(5'-phosphoribosyl)acetamidine + L-Glutamate (R04463, EC 6.3.5.3). Catalysed by phosphoribosylformylglycinamidine synthase: 109486500.
5. 2-(Formamido)-N1-(5'-phosphoribosyl)acetamidine <=> Aminoimidazole ribotide. ATP + 2-(Formamido)-N1-(5'-phosphoribosyl)acetamidine <=> ADP + Orthophosphate + Aminoimidazole ribotide (R04208, EC 6.3.3.1). Catalysed by phosphoribosylamine--glycine ligase / phosphoribosylglycinamide formyltransferase / phosphoribosylformylglycinamidine cyclo-ligase: 109481176.
6. Aminoimidazole ribotide <=> 5-Carboxyamino-1-(5-phospho-D-ribosyl)imidazole. Reaction R07404. No gene is listed for this step.
7. 5-Carboxyamino-1-(5-phospho-D-ribosyl)imidazole <=> 1-(5-Phospho-D-ribosyl)-5-amino-4-imidazolecarboxylate. Reaction R07405. No gene is listed for this step.
- Alternative to steps 6-7: Aminoimidazole ribotide <=> 1-(5-Phospho-D-ribosyl)-5-amino-4-imidazolecarboxylate. 1-(5-Phospho-D-ribosyl)-5-amino-4-imidazolecarboxylate <=> Aminoimidazole ribotide + CO2 (R04209, EC 4.1.1.21). Catalysed by phosphoribosylaminoimidazole carboxylase / phosphoribosylaminoimidazole-succinocarboxamide synthase: 109479396.
8. 1-(5-Phospho-D-ribosyl)-5-amino-4-imidazolecarboxylate <=> 1-(5'-Phosphoribosyl)-5-amino-4-(N-succinocarboxamide)-imidazole. ATP + 1-(5-Phospho-D-ribosyl)-5-amino-4-imidazolecarboxylate + L-Aspartate <=> ADP + Orthophosphate + 1-(5'-Phosphoribosyl)-5-amino-4-(N-succinocarboxamide)-imidazole (R04591, EC 6.3.2.6). Catalysed by phosphoribosylaminoimidazole carboxylase / phosphoribosylaminoimidazole-succinocarboxamide synthase: 109479396.
9. 1-(5'-Phosphoribosyl)-5-amino-4-(N-succinocarboxamide)-imidazole <=> 1-(5'-Phosphoribosyl)-5-amino-4-imidazolecarboxamide. 1-(5'-Phosphoribosyl)-5-amino-4-(N-succinocarboxamide)-imidazole <=> Fumarate + 1-(5'-Phosphoribosyl)-5-amino-4-imidazolecarboxamide (R04559, EC 4.3.2.2). Catalysed by adenylosuccinate lyase: 109483922.
10. 1-(5'-Phosphoribosyl)-5-amino-4-imidazolecarboxamide <=> 1-(5'-Phosphoribosyl)-5-formamido-4-imidazolecarboxamide. 10-Formyltetrahydrofolate + 1-(5'-Phosphoribosyl)-5-amino-4-imidazolecarboxamide <=> Tetrahydrofolate + 1-(5'-Phosphoribosyl)-5-formamido-4-imidazolecarboxamide (R04560, EC 2.1.2.3). Catalysed by phosphoribosylaminoimidazolecarboxamide formyltransferase / IMP cyclohydrolase: 109472633.
11. 1-(5'-Phosphoribosyl)-5-formamido-4-imidazolecarboxamide <=> IMP. IMP + H2O <=> 1-(5'-Phosphoribosyl)-5-formamido-4-imidazolecarboxamide (R01127, EC 3.5.4.10). Catalysed by phosphoribosylaminoimidazolecarboxamide formyltransferase / IMP cyclohydrolase: 109472633.

## Lysine degradation, lysine => saccharopine => acetoacetyl-CoA (module M00032, complete in this genome)
1. L-Lysine <=> N6-(L-1,3-Dicarboxypropyl)-L-lysine. N6-(L-1,3-Dicarboxypropyl)-L-lysine + NADP+ + H2O <=> L-Lysine + 2-Oxoglutarate + NADPH + H+ (R00716, EC 1.5.1.8). Catalysed by alpha-aminoadipic semialdehyde synthase: 109477241, 109477755.
2. N6-(L-1,3-Dicarboxypropyl)-L-lysine <=> L-2-Aminoadipate 6-semialdehyde. N6-(L-1,3-Dicarboxypropyl)-L-lysine + NAD+ + H2O <=> L-Glutamate + L-2-Aminoadipate 6-semialdehyde + NADH + H+ (R02313, EC 1.5.1.9). Catalysed by alpha-aminoadipic semialdehyde synthase: 109477241, 109477755.
3. L-2-Aminoadipate 6-semialdehyde <=> L-2-Aminoadipate. L-2-Aminoadipate 6-semialdehyde + NAD+ + H2O <=> L-2-Aminoadipate + NADH + H+ (R03102, EC 1.2.1.31). Catalysed by aldehyde dehydrogenase family 7 member A1: 109476845. Alternatively: L-2-Aminoadipate 6-semialdehyde + NADP+ + H2O <=> L-2-Aminoadipate + NADPH + H+ (R03103, EC 1.2.1.31). Catalysed by aldehyde dehydrogenase family 7 member A1: 109476845.
4. L-2-Aminoadipate <=> 2-Oxoadipate. L-2-Aminoadipate + 2-Oxoglutarate <=> 2-Oxoadipate + L-Glutamate (R01939, EC 2.6.1.39). Catalysed by kynurenine/2-aminoadipate aminotransferase: 109467981, 109467993, 109476420.
5. 2-Oxoadipate + Enzyme N6-(lipoyl)lysine => [Dihydrolipoyllysine-residue succinyltransferase] S-glutaryldihydrolipoyllysine. 2-Oxoadipate + Enzyme N6-(lipoyl)lysine <=> [Dihydrolipoyllysine-residue succinyltransferase] S-glutaryldihydrolipoyllysine + CO2 (R01940, EC 1.2.4.-). Catalysed by 2-oxoadipate dehydrogenase E1 component: 109472245. Alternatively: 2-Oxoadipate + Thiamin diphosphate <=> 4-Carboxy-1-hydroxybutyryl-ThPP + CO2 (R13166, EC 1.2.4.-). Catalysed by 2-oxoadipate dehydrogenase E1 component: 109472245. Then: 4-Carboxy-1-hydroxybutyryl-ThPP + Enzyme N6-(lipoyl)lysine <=> [Dihydrolipoyllysine-residue succinyltransferase] S-glutaryldihydrolipoyllysine + Thiamin diphosphate (R13167, EC 1.2.4.-). Catalysed by 2-oxoadipate dehydrogenase E1 component: 109472245.
6. [Dihydrolipoyllysine-residue succinyltransferase] S-glutaryldihydrolipoyllysine => Glutaryl-CoA. Glutaryl-CoA + Enzyme N6-(dihydrolipoyl)lysine <=> CoA + [Dihydrolipoyllysine-residue succinyltransferase] S-glutaryldihydrolipoyllysine (R02571, EC 2.3.1.61). Catalysed by 2-oxoglutarate dehydrogenase E2 component (dihydrolipoamide succinyltransferase): 109472242.
- Alternative to steps 5-6: 2-Oxoadipate <=> Glutaryl-CoA. 2-Oxoadipate + CoA + NAD+ <=> Glutaryl-CoA + CO2 + NADH + H+ (R01933, EC 1.2.1.-). Catalysed by dihydrolipoyl dehydrogenase: 109486523; 2-oxoglutarate dehydrogenase E2 component (dihydrolipoamide succinyltransferase): 109472242; 2-oxoadipate dehydrogenase E1 component: 109472245.
7. New starting compound: Enzyme N6-(dihydrolipoyl)lysine <=> Enzyme N6-(lipoyl)lysine. Enzyme N6-(dihydrolipoyl)lysine + NAD+ <=> Enzyme N6-(lipoyl)lysine + NADH + H+ (R07618, EC 1.8.1.4). Catalysed by dihydrolipoyl dehydrogenase: 109486523.
8. From the product of step 6: Glutaryl-CoA <=> Crotonoyl-CoA. Glutaryl-CoA + Electron-transferring flavoprotein <=> Crotonoyl-CoA + Reduced electron-transferring flavoprotein + CO2 (R02488, EC 1.3.8.6). Catalysed by glutaryl-CoA dehydrogenase: 109486135.
9. Crotonoyl-CoA <=> (S)-3-Hydroxybutanoyl-CoA. Reaction R03026 (109464975, 109465671, 109480267, 109480946), as in step 26 of module M00087.
10. (S)-3-Hydroxybutanoyl-CoA <=> Acetoacetyl-CoA. Reaction R01975 (109474151, 109465671, 109480267), as in step 27 of module M00087.

## Methionine salvage pathway (module M00034, complete in this genome)
1. L-Methionine <=> S-Adenosyl-L-methionine. Reaction R00177. No gene is listed for this step.
